Nucleotide Salvage Pathway in Achromobacter xylosoxidans
Subsystem of Achromobacter xylosoxidans DC32_G1318 (cristalzucsd/Achromobacter_xylosoxidans), a genome-scale metabolic model of Achromobacter xylosoxidans. It holds 126 reactions and 58 genes.
The model file names no subsystems; reactions are grouped by the subsystem or pathway that their identifiers have in BiGG, VMH, KEGG or MetaCyc, so a group may be only a fragment of its pathway.

- GDP + H2O → H+ + Phosphate + GMP in the cytoplasm. Nucleoside diphosphatase  GDP (EC 3.6.1.6, 3.6.1.5, 3.6.1.42), no gene assigned.
- GMP + H2O → Phosphate + Guanosine in the cytoplasm. 5'-nucleotidase (GMP) (EC 3.1.3.5), encoded by fig|85698.284.peg.5801 or fig|85698.284.peg.2220.
- ATP + Guanosine → H+ + ADP + GMP in the cytoplasm. Guanosine kinase (EC 2.7.1.73), no gene assigned.
- ATP + GMP ⇌ ADP + GDP in the cytoplasm. Guanylate kinase (GMP:ATP) (EC 2.7.4.8), encoded by fig|85698.284.peg.2277.
- H2O + UDP → H+ + UMP + Phosphate in the cytoplasm. Nucleoside diphosphatase  UDP (EC 3.6.1.6, 3.6.1.5, 3.1.3.2, 3.6.1.9), encoded by fig|85698.284.peg.3865 or fig|85698.284.peg.2061.
- UMP + H2O → Phosphate + Uridine in the cytoplasm. 5'-nucleotidase (UMP) (EC 3.1.3.5), encoded by fig|85698.284.peg.5801 or fig|85698.284.peg.2220.
- Phosphate + Uridine ⇌ Alpha-D-Ribose 1-phosphate + Uracil in the cytoplasm. Pyrimidine-nucleoside phosphorylase (uracil) (EC 2.4.2.3, 2.4.2.2), no gene assigned.
- Phosphate + Adenosine ⇌ Alpha-D-Ribose 1-phosphate + Adenine in the cytoplasm. Purine-nucleoside phosphorylase (Adenosine) (EC 2.4.2.1), no gene assigned.
- Phosphate + Deoxyadenosine ⇌ 2-Deoxy-D-ribose 1-phosphate + Adenine in the cytoplasm. Purine-nucleoside phosphorylase (Deoxyadenosine) (EC 2.4.2.1), no gene assigned.
- Deoxyuridine + Phosphate ⇌ 2-Deoxy-D-ribose 1-phosphate + Uracil in the cytoplasm. Deoxyuridine phosphorylase (EC 2.4.2.3, 2.4.2.1, 2.4.2.4, 2.4.2.2), no gene assigned.
- Phosphate + Thymidine ⇌ 2-Deoxy-D-ribose 1-phosphate + Thymine in the cytoplasm. Thymidine phosphorylase (EC 2.4.2.4, 2.4.2.2), no gene assigned.
- Uracil + 5-Phospho-alpha-D-ribose 1-diphosphate → UMP + Diphosphate in the cytoplasm. Uracil phosphoribosyltransferase (EC 2.4.2.9), encoded by fig|85698.284.peg.1220.
- UMP + ATP ⇌ ADP + UDP in the cytoplasm. UMP kinase (EC 2.7.4.4, 2.7.4.22, 2.7.4.14), encoded by fig|85698.284.peg.2068.
- Nicotinamide adenine dinucleotide + 5,6-dihydrouracil ⇌ H+ + Uracil + Nicotinamide adenine dinucleotide - reduced in the cytoplasm. Dihydrouracil dehydrogenase (NAD) (EC 1.3.1.1), encoded by fig|85698.284.peg.4635.
- H+ + O2 + Uracil + Nicotinamide adenine dinucleotide - reduced → Ureidoacrylate peracid + Nicotinamide adenine dinucleotide in the cytoplasm. Pyrimidine oxygenase, encoded by fig|85698.284.peg.2546.
- 5-Phospho-alpha-D-ribose 1-diphosphate + Adenine → Diphosphate + AMP in the cytoplasm. Adenine phosphoribosyltransferase (EC 2.4.2.8, 2.4.2.7), encoded by fig|85698.284.peg.352.
- H+ + H2O + Adenine → Ammonium + Hypoxanthine in the cytoplasm. Adenine deaminase (EC 3.5.4.2), no gene assigned.
- 5-Phospho-alpha-D-ribose 1-diphosphate + Hypoxanthine → IMP + Diphosphate in the cytoplasm. Hypoxanthine phosphoribosyltransferase (Hypoxanthine) (EC 2.4.2.8), no gene assigned.
- IMP + H2O → Phosphate + Inosine in the cytoplasm. 5'-nucleotidase (IMP) (EC 3.1.3.5, 3.1.3.99), encoded by fig|85698.284.peg.5801 or fig|85698.284.peg.2220.
- Phosphate + Inosine ⇌ Alpha-D-Ribose 1-phosphate + Hypoxanthine in the cytoplasm. Purine-nucleoside phosphorylase (Inosine) (EC 2.4.2.15, 2.4.2.1), no gene assigned.
- Nicotinamide adenine dinucleotide + H2O + Hypoxanthine → H+ + Xanthine + Nicotinamide adenine dinucleotide - reduced in the cytoplasm. Hypoxanthine dehydrogenase (EC 1.17.1.4), encoded by fig|85698.284.peg.2929.
- Xanthine + 5-Phospho-alpha-D-ribose 1-diphosphate → Diphosphate + Xanthosine 5'-phosphate in the cytoplasm. Xanthine phosphoribosyltransferase (EC 2.4.2.8, 2.4.2.22), encoded by fig|85698.284.peg.1549.
- Xanthosine 5'-phosphate + H2O → Xanthosine + Phosphate in the cytoplasm. 5'-nucleotidase (XMP) (EC 3.1.3.5), encoded by fig|85698.284.peg.5801 or fig|85698.284.peg.2220.
- Xanthine + Nicotinamide adenine dinucleotide + H2O → H+ + Nicotinamide adenine dinucleotide - reduced + Urate in the cytoplasm. Xanthine dehydrogenase (EC 1.17.1.4), encoded by fig|85698.284.peg.2929.
- ATP + Inosine → H+ + IMP + ADP in the cytoplasm. Insosine kinase (EC 2.7.1.73), no gene assigned.
- ATP + Uridine → H+ + UMP + ADP in the cytoplasm. Uridine kinase  ATPUridine (EC 2.7.1.48, 2.7.1.213), no gene assigned.
- H2O + GTP → H+ + Diphosphate + GMP in the cytoplasm. Nucleoside triphosphate pyrophosphorylase (gtp) (EC 3.6.1.8, 3.6.1.-, 3.6.1.9), encoded by fig|85698.284.peg.2061.
- H2O + GTP → Inorganic triphosphate + Guanosine in the cytoplasm. Nucleoside triphosphate tripolyhydrolase, encoded by fig|85698.284.peg.121.
- ADP + Reduced thioredoxin → DADP + Oxidized thioredoxin + H2O in the cytoplasm. Ribonucleoside-diphosphate reductase (ADP) (EC 1.17.4.1), encoded by fig|85698.284.peg.5448 and fig|85698.284.peg.5449.
- DADP + ATP ⇌ ADP + DATP in the cytoplasm. Nucleoside-diphosphate kinase (ATP:dADP) (EC 2.7.4.6), encoded by fig|85698.284.peg.1534.
- H+ + DATP + H2O → Ammonium + DITP(4-) in the cytoplasm. DATP amine hydrolysis (spontaneous), spontaneous (no gene).
- DITP(4-) + H2O → H+ + DIMP C10H12N4O7P + Diphosphate in the cytoplasm. Nucleoside triphosphate pyrophosphorylase (ditp) (EC 3.6.1.66, 3.6.1.-), encoded by fig|85698.284.peg.2295.
- DIMP C10H12N4O7P + H2O → Phosphate + Deoxyinosine in the cytoplasm. 5'-nucleotidase (dIMP), encoded by fig|85698.284.peg.2220.
- DATP + H2O → H+ + Diphosphate + DAMP in the cytoplasm. Nucleoside triphosphate pyrophosphorylase (datp) (EC 3.6.1.19, 3.6.1.9), encoded by fig|85698.284.peg.2061.
- H2O + DAMP → Phosphate + Deoxyadenosine in the cytoplasm. 5'-nucleotidase (dAMP) (EC 3.1.3.5, 3.1.3.89), encoded by fig|85698.284.peg.2220.
- H+ + Deoxyadenosine + H2O → Ammonium + Deoxyinosine in the cytoplasm. Deoxyadenosine deaminase (EC 3.5.4.4), encoded by fig|85698.284.peg.3459.
- ATP + DAMP ⇌ DADP + ADP in the cytoplasm. Deoxyadenylate kinase (EC 2.7.4.11, 2.7.4.13, 2.7.4.3), encoded by fig|85698.284.peg.3352.
- Reduced thioredoxin + UDP → DUDP + Oxidized thioredoxin + H2O in the cytoplasm. Ribonucleoside-diphosphate reductase (UDP) (EC 1.17.4.1), encoded by fig|85698.284.peg.5448 and fig|85698.284.peg.5449.
- DUDP + ATP ⇌ DUTP + ADP in the cytoplasm. Nucleoside-diphosphate kinase (ATP:dUDP) (EC 2.7.4.6), encoded by fig|85698.284.peg.1534.
- DUTP + H2O → H+ + Diphosphate + DUMP in the cytoplasm. DUTP diphosphatase (EC 3.6.1.-, 3.6.1.23, 3.6.1.9), encoded by fig|85698.284.peg.3308 or fig|85698.284.peg.2061.
- 5,10-Methylenetetrahydrofolate + DUMP → DTMP + 7,8-Dihydrofolate in the cytoplasm. Thymidylate synthase (EC 2.1.1.45), encoded by fig|85698.284.peg.775.
- DTMP + H2O → Phosphate + Thymidine in the cytoplasm. 5'-nucleotidase (dTMP) (EC 3.1.3.35, 3.1.3.89, 3.1.3.5), encoded by fig|85698.284.peg.2220.
- Thymidine + ATP → H+ + ADP + DTMP in the cytoplasm. Thymidine kinase (ATP:thymidine) (EC 2.7.1.145, 2.7.1.21), encoded by fig|85698.284.peg.5577 or fig|85698.284.peg.833.
- ATP + DTMP ⇌ ADP + DTDP in the cytoplasm. DTMP kinase (EC 2.7.4.13, 2.7.4.12, 2.7.4.9), encoded by fig|85698.284.peg.2105.
- ATP + DTDP ⇌ ADP + DTTP in the cytoplasm. Nucleoside-diphosphate kinase (ATP:dTDP) (EC 2.7.4.6), encoded by fig|85698.284.peg.1534.
- DTTP + H2O → H+ + DTMP + Diphosphate in the cytoplasm. Nucleoside triphosphate pyrophosphorylase (dttp) (EC 3.6.1.19, 3.6.1.9), encoded by fig|85698.284.peg.2061.
- Phosphoenolpyruvate + H+ + DTDP → DTTP + Pyruvate in the cytoplasm. RE2954, encoded by fig|85698.284.peg.5187.
- H2O + DUMP → Deoxyuridine + Phosphate in the cytoplasm. 5'-nucleotidase (dUMP) (EC 3.1.3.5, 3.1.3.89), encoded by fig|85698.284.peg.5801 or fig|85698.284.peg.2220.
- Deoxyuridine + ATP → H+ + ADP + DUMP in the cytoplasm. Deoxyuridine kinase (ATP:Deoxyuridine) (EC 2.7.1.145, 2.7.1.21), encoded by fig|85698.284.peg.2487.
- H2O + CMP → Cytidine + Phosphate in the cytoplasm. 5'-nucleotidase (CMP) (EC 3.1.3.5, 3.1.3.91), encoded by fig|85698.284.peg.2220.
- Cytidine + GTP → H+ + GDP + CMP in the cytoplasm. Cytidine kinase (GTP) (EC 2.7.1.48, 2.7.1.213), encoded by fig|85698.284.peg.1627.
- Cytidine + ATP → H+ + ADP + CMP in the cytoplasm. ATP:cytidine 5'-phosphotransferase (EC 2.7.1.48, 2.7.1.213), no gene assigned.
- H2O + AMP → Phosphate + Adenosine in the cytoplasm. 5'-nucleotidase (AMP) (EC 3.1.3.5), encoded by fig|85698.284.peg.5801 or fig|85698.284.peg.2220.
- H+ + Adenosine + H2O → Ammonium + Inosine in the cytoplasm. Adenosine deaminase (EC 3.5.4.4), encoded by fig|85698.284.peg.3459.
- ATP + Adenosine → H+ + ADP + AMP in the cytoplasm. Adenosine kinase (EC 2.7.1.74, 2.7.1.20), encoded by fig|85698.284.peg.3352.
- ATP + AMP ⇌ 2 ADP in the cytoplasm. Adenylate kinase (EC 2.7.4.3), encoded by fig|85698.284.peg.3352.
- ATP + UDP ⇌ ADP + UTP in the cytoplasm. Nucleoside-diphosphate kinase (ATP:UDP) (EC 2.7.4.6), encoded by fig|85698.284.peg.1534.
- UTP + H2O → H+ + UMP + Diphosphate in the cytoplasm. Nucleoside triphosphate pyrophosphorylase (utp) (EC 3.6.1.8, 3.6.1.9), encoded by fig|85698.284.peg.2061.
- 2 Flavodoxin reduced + 2 H+ + UTP → DUTP + H2O + 2 Flavodoxin semi oxidized in the cytoplasm. Ribonucleoside-triphosphate reductase (UTP) (flavodoxin), encoded by fig|85698.284.peg.4633.
- ATP + GDP ⇌ ADP + GTP in the cytoplasm. Nucleoside-diphosphate kinase (ATP:GDP) (EC 2.7.4.6), encoded by fig|85698.284.peg.1534.
- ADPribose + H2O → Alpha-D-Ribose 5-phosphate + 2 H+ + AMP in the cytoplasm. ADPribose diphosphatase (EC 3.6.1.13), encoded by fig|85698.284.peg.4976 or fig|85698.284.peg.3405.
- H2O + AMP → Alpha-D-Ribose 5-phosphate + Adenine in the cytoplasm. AMP nucleosidase (EC 3.2.2.4), encoded by fig|85698.284.peg.2284.
- ATP + H2O → H+ + Diphosphate + AMP in the cytoplasm. Nucleoside triphosphate pyrophosphorylase (atp) (EC 3.6.1.8, 3.6.1.9), encoded by fig|85698.284.peg.2061.
- H+ + H2O + Cytosine → Ammonium + Uracil in the cytoplasm. Cytosine deaminase (EC 3.5.4.1), encoded by fig|85698.284.peg.4808.
- H2O + P1,P5-Bis(5'-adenosyl) pentaphosphate → 2 H+ + ADP + ATP in the cytoplasm. Ap5A hydrolase (EC 3.6.1.61), encoded by fig|85698.284.peg.5478.
- ATP → Diphosphate + CAMP in the cytoplasm. Adenylate cyclase (EC 4.6.1.1), encoded by fig|85698.284.peg.834 or fig|85698.284.peg.834 or fig|85698.284.peg.370.
- H2O + CAMP → H+ + AMP in the cytoplasm. 3',5'-cyclic-nucleotide phosphodiesterase (EC 3.1.4.53, 3.1.4.17), encoded by fig|85698.284.peg.5953 or fig|85698.284.peg.5868.
- H2O + GTP → H+ + Phosphate + GDP in the cytoplasm. Nucleoside-triphosphatase (GTP) (EC 3.6.1.5, 3.6.5.5, 3.6.1.15, 3.6.5.3, 3.6.5.1, 3.6.5.2, 3.6.5.6, 3.6.5.4), encoded by fig|85698.284.peg.4397 or fig|85698.284.peg.5735 or fig|85698.284.peg.219 or fig|85698.284.peg.1544.
- GTP + AMP ⇌ ADP + GDP in the cytoplasm. Adentylate kinase (GTP) (EC 2.7.4.10, 2.7.4.4), encoded by fig|85698.284.peg.3352.
- P1,P4-Bis(5'-guanosyl) tetraphosphate + H2O → 2 H+ + 2 GDP in the cytoplasm. Gp4G hydrolase, encoded by fig|85698.284.peg.5478.
- ATP + CMP ⇌ ADP + CDP in the cytoplasm. Cytidylate kinase (CMP) (EC 2.7.4.25, 2.7.4.14), encoded by fig|85698.284.peg.4445.
- H2O + CDP → H+ + Phosphate + CMP in the cytoplasm. CDP phosphohydrolase (EC 3.6.1.6, 3.6.1.5), no gene assigned.
- Reduced thioredoxin + CDP → Oxidized thioredoxin + H2O + DCDP in the cytoplasm. Ribonucleoside-diphosphate reductase (CDP) (EC 1.17.4.1), encoded by fig|85698.284.peg.5448 and fig|85698.284.peg.5449.
- ATP + DCDP ⇌ ADP + DCTP in the cytoplasm. Nucleoside-diphosphate kinase (ATP:dCDP) (EC 2.7.4.6), encoded by fig|85698.284.peg.1534.
- DCTP + H2O → H+ + Diphosphate + DCMP in the cytoplasm. Nucleoside triphosphate pyrophosphorylase (dctp) (EC 3.6.1.9, 3.6.1.12, 3.6.1.65), encoded by fig|85698.284.peg.2061.
- ATP + DCMP ⇌ ADP + DCDP in the cytoplasm. Cytidylate kinase (dCMP) (EC 2.7.4.13, 2.7.4.14, 2.7.4.25), encoded by fig|85698.284.peg.4445.
- DCMP + H2O → Phosphate + Deoxycytidine in the cytoplasm. 5'-nucleotidase (dCMP) (EC 3.1.3.5, 3.1.3.89), encoded by fig|85698.284.peg.5801 or fig|85698.284.peg.2220.
- H+ + DCTP + H2O → DUTP + Ammonium in the cytoplasm. DCTP deaminase (EC 3.5.4.13), encoded by fig|85698.284.peg.702.
- ATP + CDP ⇌ CTP + ADP in the cytoplasm. Nucleoside-diphosphate kinase (ATP:CDP) (EC 2.7.4.6), encoded by fig|85698.284.peg.1534.
- CTP + H2O → H+ + Diphosphate + CMP in the cytoplasm. Nucleoside triphosphate pyrophosphorylase (ctp) (EC 3.6.1.8, 3.6.1.9, 3.6.1.65), encoded by fig|85698.284.peg.2061.
- CTP + H2O → H+ + Phosphate + CDP in the cytoplasm. Nucleoside-triphosphatase (CTP) (EC 3.6.1.5, 3.6.1.15), encoded by fig|85698.284.peg.4397.
- Glutaredoxin (reduced) + CDP → H2O + DCDP + Glutaredoxin (oxidized) in the cytoplasm. Ribonucleoside-diphosphate reductase (CDP) (glutaredoxin), encoded by fig|85698.284.peg.5448.
- Phosphoenolpyruvate + H+ + CDP → CTP + Pyruvate in the cytoplasm. Pyruvate kinase(4) (EC 2.7.1.40), encoded by fig|85698.284.peg.5187.
- 2 Flavodoxin reduced + 2 H+ + CTP → DCTP + H2O + 2 Flavodoxin semi oxidized in the cytoplasm. Ribonucleoside-triphosphate reductase (CTP) (flavodoxin), encoded by fig|85698.284.peg.4633.
- H2O + DGMP → Deoxyguanosine + Phosphate in the periplasm. 5'-nucleotidase (dGMP) (EC 3.1.3.5, 3.1.3.89), encoded by fig|85698.284.peg.5801 or fig|85698.284.peg.2220.
- Glutaredoxin (reduced) + UDP → DUDP + H2O + Glutaredoxin (oxidized) in the cytoplasm. Ribonucleoside-diphosphate reductase (UDP) (glutaredoxin), encoded by fig|85698.284.peg.5448.
- ADP + Glutaredoxin (reduced) → DADP + H2O + Glutaredoxin (oxidized) in the cytoplasm. Ribonucleoside-diphosphate reductase (ADP) (glutaredoxin), encoded by (fig|85698.284.peg.5449 and fig|85698.284.peg.5448) or (fig|85698.284.peg.2686 and fig|85698.284.peg.2684).
- Glutaredoxin (reduced) + GDP → DGDP + H2O + Glutaredoxin (oxidized) in the cytoplasm. Ribonucleoside-diphosphate reductase (GDP) (glutaredoxin), encoded by (fig|85698.284.peg.5449 and fig|85698.284.peg.5448) or (fig|85698.284.peg.2686 and fig|85698.284.peg.2684).
- DGDP + ATP ⇌ ADP + DGTP in the cytoplasm. Nucleoside-diphosphate kinase (ATP:dGDP) (EC 2.7.4.6), encoded by fig|85698.284.peg.1534.
- H2O + DGTP → H+ + Diphosphate + DGMP in the cytoplasm. Nucleoside triphosphate pyrophosphorylase (dgtp) (EC 3.6.1.-, 3.6.1.19, 3.6.1.9), encoded by fig|85698.284.peg.2061.
- ATP + DGMP ⇌ ADP + DGDP in the cytoplasm. Deoxyguanylate kinase (dGMP:ATP) (EC 2.7.4.13, 2.7.4.12, 2.7.4.8), encoded by fig|85698.284.peg.2277.
- DGMP + H2O → Phosphate + Deoxyguanosine in the cytoplasm. 5'-nucleotidase (dGMP) (EC 3.1.3.5, 3.1.3.89), encoded by fig|85698.284.peg.5801 or fig|85698.284.peg.2220.
- H2O + DGTP → Inorganic triphosphate + Deoxyguanosine in the cytoplasm. Nucleoside triphosphate tripolyhydrolase (EC 3.1.5.1), encoded by fig|85698.284.peg.121.
- GTP → Diphosphate + 3',5'-Cyclic GMP in the cytoplasm. Guanylate cyclase (EC 4.6.1.2, 4.6.1.1), encoded by fig|85698.284.peg.834 or fig|85698.284.peg.834 or fig|85698.284.peg.370.
- H2O + 3',5'-Cyclic GMP → H+ + GMP in the cytoplasm. 3',5'-cyclic-nucleotide phosphodiesterase (EC 3.1.4.35, 3.1.4.17), encoded by fig|85698.284.peg.5953 or fig|85698.284.peg.5868.
- H+ + ATP + H2O → Ammonium + ITP in the cytoplasm. ATP amine hydrolysis (spontaneous) (EC 3.5.4.17, 3.5.4.18), spontaneous (no gene).
- ITP + AMP ⇌ ADP + IDP in the cytoplasm. Adentylate kinase (ITP), encoded by fig|85698.284.peg.3352.
- H2O + ITP → H+ + IMP + Diphosphate in the cytoplasm. Nucleoside triphosphate pyrophosphorylase (itp) (EC 3.6.1.8, 3.6.1.-, 3.6.1.9), encoded by fig|85698.284.peg.2061.
- H2O + ITP → H+ + Phosphate + IDP in the cytoplasm. Nucleoside-triphosphatase (ITP) (EC 3.6.1.5), encoded by fig|85698.284.peg.4397.
- H+ + H2O + GTP → XTP + Ammonium in the cytoplasm. GTP amine hydrolysis (spontaneous), encoded by fig|85698.284.peg.407.
- XTP + H2O → H+ + Diphosphate + Xanthosine 5'-phosphate in the cytoplasm. Nucleoside triphosphate pyrophosphorylase (xtp) (EC 3.6.1.66, 3.6.1.-), encoded by fig|85698.284.peg.2295.
- H2O + Xanthosine 5'-phosphate → Xanthosine + Phosphate in the periplasm. 5'-nucleotidase (XMP) (EC 3.1.3.5), encoded by fig|85698.284.peg.5801 or fig|85698.284.peg.2220.
- DUMP + H2O → Deoxyuridine + Phosphate in the periplasm. 5'-nucleotidase (dUMP) (EC 3.1.3.5, 3.1.3.89), encoded by fig|85698.284.peg.5801 or fig|85698.284.peg.2220.
- H2O + UMP → Uridine + Phosphate in the periplasm. 5'-nucleotidase (UMP) (EC 3.1.3.5), encoded by fig|85698.284.peg.5801 or fig|85698.284.peg.2220.
- H2O + DCMP → Deoxycytidine + Phosphate in the periplasm. 5'-nucleotidase (dCMP) (EC 3.1.3.5, 3.1.3.89), encoded by fig|85698.284.peg.5801 or fig|85698.284.peg.2220.
- H2O + CMP → Cytidine + Phosphate in the periplasm. 5'-nucleotidase (CMP) (EC 3.1.3.5, 3.1.3.91), encoded by fig|85698.284.peg.5801 or fig|85698.284.peg.2220.
- H2O + DTMP → Thymidine + Phosphate in the periplasm. 5'-nucleotidase (dTMP) (EC 3.1.3.35, 3.1.3.89, 3.1.3.5), encoded by fig|85698.284.peg.5801 or fig|85698.284.peg.2220.
- H2O + DAMP → Phosphate + Deoxyadenosine in the periplasm. 5'-nucleotidase (dAMP) (EC 3.1.3.5, 3.1.3.89), encoded by fig|85698.284.peg.5801 or fig|85698.284.peg.2220.
- H2O + AMP → Adenosine + Phosphate in the periplasm. 5'-nucleotidase (AMP) (EC 3.1.3.5), encoded by fig|85698.284.peg.5801 or fig|85698.284.peg.2220.
- H2O + GMP → Guanosine + Phosphate in the periplasm. 5'-nucleotidase (GMP) (EC 3.1.3.5), encoded by fig|85698.284.peg.5801 or fig|85698.284.peg.2220.
- GDP + Reduced thioredoxin → DGDP + Oxidized thioredoxin + H2O in the cytoplasm. Ribonucleoside-diphosphate reductase (GDP) (EC 1.17.4.1), encoded by fig|85698.284.peg.5448 and fig|85698.284.peg.5449.
- Guanine + 5-Phospho-alpha-D-ribose 1-diphosphate → Diphosphate + GMP in the cytoplasm. Guanine phosphoribosyltransferase (EC 2.4.2.8, 2.4.2.7, 2.4.2.22), encoded by fig|85698.284.peg.1549 or fig|85698.284.peg.352.
- H2O + IMP → Inosine + Phosphate in the periplasm. 5'-nucleotidase (IMP) (EC 3.1.3.5, 3.1.3.99), encoded by fig|85698.284.peg.5801 or fig|85698.284.peg.2220.
- 2 GTP → Cyclic diguanosine monophosphate + 2 Diphosphate in the cytoplasm. Diguanylate cyclase, encoded by fig|85698.284.peg.2460 or fig|85698.284.peg.4315 or fig|85698.284.peg.976 or fig|85698.284.peg.5516 or fig|85698.284.peg.3544.
- 5-Phosphoguanylyl(3->5)guanosine + H2O → H+ + 2 GMP in the cytoplasm. Linear diguanylate phosphodiesterase, encoded by fig|85698.284.peg.1839.
- 2 Flavodoxin reduced + 2 H+ + ATP → DATP + H2O + 2 Flavodoxin semi oxidized in the cytoplasm. Ribonucleoside-triphosphate reductase (ATP) (flavodoxin), encoded by fig|85698.284.peg.4633.
- 2 Flavodoxin reduced + 2 H+ + GTP → H2O + 2 Flavodoxin semi oxidized + DGTP in the cytoplasm. Ribonucleoside-triphosphate reductase (GTP) (flavodoxin), encoded by fig|85698.284.peg.4633.
- 2 H+ + Carbamate → Ammonium + CO2 in the cytoplasm. Carbamate deaminase (EC 4.2.1.104, 3.5.1.110), encoded by fig|85698.284.peg.3545.
- H+ + 2 ATP → Diphosphate + P1,P4-Bis(5'-adenosyl) tetraphosphate in the cytoplasm. Ap4A synthetase (EC 2.7.7), encoded by fig|85698.284.peg.3214.
- H2O + P1,P4-Bis(5'-adenosyl) tetraphosphate → 2 H+ + 2 ADP in the cytoplasm. Ap4A hydrolase (EC 3.6.1.41), encoded by fig|85698.284.peg.5478.
- Nicotinamide adenine dinucleotide - reduced + Peroxyaminoacrylate → Nicotinamide adenine dinucleotide + H2O + 3-Aminoacrylate in the cytoplasm. Peroxyaminoacrylate reductase, encoded by fig|85698.284.peg.863.
- H+ + H2O + 3-Aminoacrylate → Ammonium + Malonate semialdehyde in the cytoplasm. 3-aminoacrylate hydrolase (EC 3.5.1.-), encoded by fig|85698.284.peg.5580.
- H+ + Malonate semialdehyde + Nicotinamide adenine dinucleotide phosphate - reduced → Nicotinamide adenine dinucleotide phosphate + 3-Hydroxypropanoate in the cytoplasm. Malonic semialdehyde reductase (EC 1.1.1.298, 1.1.1.-), encoded by fig|85698.284.peg.1729.
- Phosphoenolpyruvate + H+ + UDP → UTP + Pyruvate in the cytoplasm. Pyruvate kinase(2) (EC 2.7.1.40), encoded by fig|85698.284.peg.5187.
- Phosphoenolpyruvate + H+ + GDP → GTP + Pyruvate in the cytoplasm. Pyruvate kinase(3) (EC 2.7.1.40), encoded by fig|85698.284.peg.5187.
- H+ + ATP + Nicotinate D-ribonucleotide ⇌ Diphosphate + Deamino-NAD+ in the cytoplasm. Nicotinate-nucleotide adenylyltransferase (EC 2.7.7.18, 2.7.7.1), encoded by fig|85698.284.peg.1474.